Lactobacillus paralimentarius DSM 13238 = JCM 10415 (Tjmoutinho/Lactobacillus): Tryptophan metabolism
Organism: Companilactobacillus paralimentarius DSM 13238 = JCM 10415
3 reactions and 3 genes.
The model file names no subsystems; reactions are grouped by the subsystem or pathway that their identifiers have in BiGG, VMH, KEGG or MetaCyc, so a group may be only a fragment of its pathway.

1. rxn03366, EC 1.2.1.-
   H2O + NADP + 5-(2'-Formylethyl)-4,6-dihydroxypicolinate ⇌ NADPH + 2 H+ + 5-(2'-Carboxyethyl)-4,6-dihydroxypicolinate  (cytosol)
   Genes: 1122151_._3_._peg_._2030

2. rxn03365, EC 1.2.1.-
   H2O + NAD + 5-(2'-Formylethyl)-4,6-dihydroxypicolinate ⇌ NADH + 2 H+ + 5-(2'-Carboxyethyl)-4,6-dihydroxypicolinate  (cytosol)
   Genes: 1122151_._3_._peg_._2030

3. 2-oxoadipate dehydrogenase complex, EC 1.2.4.2, 1.8.1.4, 2.3.1.61
   NAD + CoA + H+ + 2-Oxoadipate ⇌ NADH + CO2 + Glutaryl-CoA  (cytosol)
   Genes: 1122151_._3_._peg_._549 or 1122151_._3_._peg_._550